One subsystem of AGORA2 Staphylococcus aureus M0478, a genome-scale metabolic model of Staphylococcus aureus M0478, version 2.01: 124 reactions and 11 genes.

1. 2-methylpropionyl-ACPmalonyl-[acyl-carrier-protein] C-acyltransferase (decarboxylating), EC 2.3.1.41
   2-methylpropionyl-ACP,isobutyryl-ACP + H+ + Malonyl-[acyl-carrier protein] => 4-methyl-3-oxo-pentanoyl-ACP + acyl carrier protein + CO2  (cytosol)
   Genes: U19_RS08225 and U19_RS08220

2. 4-methyl-3-oxo-pentanoyl-ACPNADP+ oxidoreductase, EC 1.1.1.100
   4-methyl-3-oxo-pentanoyl-ACP + H+ + NADPH <=> 4-methyl-3-hydroxy-pentanoyl-ACP + NADP+  (cytosol)
   Genes: U19_RS09570

3. 3-methylbutanoyl-ACPmalonyl-[acyl-carrier-protein] C-acyltransferase (decarboxylating), EC 2.3.1.41
   3-methylbutanoyl-ACP,isovaleryl-ACP + H+ + Malonyl-[acyl-carrier protein] => 5-methyl-3-oxo-hexanoyl-ACP + acyl carrier protein + CO2  (cytosol)
   Genes: U19_RS08225 and U19_RS08220

4. 5-methyl-3-oxo-hexanoyl-ACPNADP+ oxidoreductase, EC 1.1.1.100
   5-methyl-3-oxo-hexanoyl-ACP + H+ + NADPH <=> 5-methyl-3-hydroxy-hexanoyl-ACP + NADP+  (cytosol)
   Genes: U19_RS09570

5. 5-methyl-3-hydroxy-hexanoyl-ACP hydro-lyase, EC 4.2.1.59
   5-methyl-3-hydroxy-hexanoyl-ACP => 5-methyl-trans-hex-2-enoyl-ACP + H2O  (cytosol)

6. 5-methyl-trans-hex-2-enoyl-ACPNAD+ oxidoreductase (A-specific), EC 1.3.1.9
   5-methyl-trans-hex-2-enoyl-ACP + H+ + NADH => 5-methyl-hexanoyl-ACP + NAD+  (cytosol)
   Genes: U19_RS08355

7. 5-methyl-hexanoyl-ACPmalonyl-[acyl-carrier-protein] C-acyltransferase (decarboxylating), EC 2.3.1.41
   5-methyl-hexanoyl-ACP + H+ + Malonyl-[acyl-carrier protein] => 7-methyl-3-oxo-octanoyl-ACP + acyl carrier protein + CO2  (cytosol)
   Genes: U19_RS08220 and U19_RS08225

8. 7-methyl-3-oxo-octanoyl-ACPNADP+ oxidoreductase, EC 1.1.1.100
   7-methyl-3-oxo-octanoyl-ACP + H+ + NADPH <=> 7-methyl-3-hydroxy-octanoyl-ACP + NADP+  (cytosol)
   Genes: U19_RS09570

9. 7-methyl-3-hydroxy-octanoyl-ACP hydro-lyase, EC 4.2.1.59
   7-methyl-3-hydroxy-octanoyl-ACP => 7-methyl-trans-oct-2-enoyl-ACP + H2O  (cytosol)

10. 7-methyl-trans-oct-2-enoyl-ACPNAD+ oxidoreductase (A-specific), EC 1.3.1.9
   7-methyl-trans-oct-2-enoyl-ACP + H+ + NADH => 7-methyl-octanoyl-ACP + NAD+  (cytosol)
   Genes: U19_RS08355

11. 7-methyl-octanoyl-ACPmalonyl-[acyl-carrier-protein] C-acyltransferase (decarboxylating), EC 2.3.1.41
   7-methyl-octanoyl-ACP + H+ + Malonyl-[acyl-carrier protein] => 9-methyl-3-oxo-decanoyl-ACP + acyl carrier protein + CO2  (cytosol)
   Genes: U19_RS08225 and U19_RS08220

12. 9-methyl-3-oxo-decanoyl-ACPNADP+ oxidoreductase, EC 1.1.1.100
   9-methyl-3-oxo-decanoyl-ACP + H+ + NADPH <=> 9-methyl-3-hydroxy-decanoyl-ACP + NADP+  (cytosol)
   Genes: U19_RS09570

13. 9-methyl-3-hydroxy-decanoyl-ACP hydro-lyase, EC 4.2.1.59
   9-methyl-3-hydroxy-decanoyl-ACP => 9-methyl-trans-dec-2-enoyl-ACP + H2O  (cytosol)

14. 9-methyl-trans-dec-2-enoyl-ACPNAD+ oxidoreductase (A-specific), EC 1.3.1.9
   9-methyl-trans-dec-2-enoyl-ACP + H+ + NADH => 9-methyl-decanoyl-ACP + NAD+  (cytosol)
   Genes: U19_RS08355

15. 9-methyl-decanoyl-ACPmalonyl-[acyl-carrier-protein] C-acyltransferase (decarboxylating), EC 2.3.1.41
   9-methyl-decanoyl-ACP + H+ + Malonyl-[acyl-carrier protein] => 11-methyl-3-oxo-dodecanoyl-ACP + acyl carrier protein + CO2  (cytosol)
   Genes: U19_RS08225 and U19_RS08220

16. 11-methyl-3-oxo-dodecanoyl-ACPNADP+ oxidoreductase, EC 1.1.1.100
   11-methyl-3-oxo-dodecanoyl-ACP + H+ + NADPH <=> 11-methyl-3-hydroxy-dodecanoyl-ACP + NADP+  (cytosol)
   Genes: U19_RS09570

17. 11-methyl-3-hydroxy-dodecanoyl-ACP hydro-lyase, EC 4.2.1.59
   11-methyl-3-hydroxy-dodecanoyl-ACP => 11-methyl-trans-dodec-2-enoyl-ACP + H2O  (cytosol)

18. 11-methyl-trans-dodec-2-enoyl-ACPNAD+ oxidoreductase (A-specific), EC 1.3.1.9
   11-methyl-trans-dodec-2-enoyl-ACP + H+ + NADH => 11-methyl-dodecanoyl-ACP + NAD+  (cytosol)
   Genes: U19_RS08355

19. 11-methyl-dodecanoyl-ACPmalonyl-[acyl-carrier-protein] C-acyltransferase (decarboxylating), EC 2.3.1.41
   11-methyl-dodecanoyl-ACP + H+ + Malonyl-[acyl-carrier protein] => 13-methyl-3-oxo-tetra-decanoyl-ACP + acyl carrier protein + CO2  (cytosol)
   Genes: U19_RS08225 and U19_RS08220

20. 13-methyl-3-oxo-tetra-decanoyl-ACPNADP+ oxidoreductase, EC 1.1.1.100
   13-methyl-3-oxo-tetra-decanoyl-ACP + H+ + NADPH <=> 13-methyl-3-hydroxy-tetra-decanoyl-ACP + NADP+  (cytosol)
   Genes: U19_RS09570

21. 13-methyl-3-hydroxy-tetra-decanoyl-ACP hydro-lyase, EC 4.2.1.59
   13-methyl-3-hydroxy-tetra-decanoyl-ACP => 13-methyl-trans-tetra-dec-2-enoyl-ACP + H2O  (cytosol)

22. 13-methyl-trans-tetra-dec-2-enoyl-ACPNAD+ oxidoreductase (A-specific), EC 1.3.1.9
   13-methyl-trans-tetra-dec-2-enoyl-ACP + H+ + NADH => 13-methyl-tetra-decanoyl-ACP + NAD+  (cytosol)
   Genes: U19_RS08355

23. 13-methyl-tetra-decanoyl-ACPmalonyl-[acyl-carrier-protein] C-acyltransferase (decarboxylating), EC 2.3.1.41
   13-methyl-tetra-decanoyl-ACP + H+ + Malonyl-[acyl-carrier protein] => 15-methyl-3-oxo-hexa-decanoyl-ACP + acyl carrier protein + CO2  (cytosol)
   Genes: U19_RS08220 and U19_RS08225

24. 15-methyl-3-oxo-hexa-decanoyl-ACPNADP+ oxidoreductase, EC 1.1.1.100
   15-methyl-3-oxo-hexa-decanoyl-ACP + H+ + NADPH <=> 15-methyl-3-hydroxy-hexa-decanoyl-ACP + NADP+  (cytosol)
   Genes: U19_RS09570

25. 15-methyl-3-hydroxy-hexa-decanoyl-ACP hydro-lyase, EC 4.2.1.59
   15-methyl-3-hydroxy-hexa-decanoyl-ACP => 15-methyl-trans-hexa-dec-2-enoyl-ACP + H2O  (cytosol)

26. 15-methyl-trans-hexa-dec-2-enoyl-ACPNAD+ oxidoreductase (A-specific), EC 1.3.1.9
   15-methyl-trans-hexa-dec-2-enoyl-ACP + H+ + NADH => 15-methyl-hexa-decanoyl-ACP + NAD+  (cytosol)
   Genes: U19_RS08355

27. 4-methyl-3-oxo-hexanoyl-ACPmalonyl-[acyl-carrier-protein] C-acyltransferase (decarboxylating), EC 2.3.1.41
   2-methylbutanoyl-ACP,2-methylbutyryl-ACP + H+ + Malonyl-[acyl-carrier protein] => 4-methyl-3-oxo-hexanoyl-ACP + acyl carrier protein + CO2  (cytosol)
   Genes: U19_RS08220 and U19_RS08225

28. 4-methyl-3-oxo-hexanoyl-ACPNADP+ oxidoreductase, EC 1.1.1.100
   4-methyl-3-oxo-hexanoyl-ACP + H+ + NADPH <=> 4-methyl-3-hydroxy-hexanoyl-ACP + NADP+  (cytosol)
   Genes: U19_RS09570

29. 4-methyl-3-hydroxy-hexanoyl-ACP hydro-lyase, EC 4.2.1.59
   4-methyl-3-hydroxy-hexanoyl-ACP => 4-methyl-trans-hex-2-enoyl-ACP + H2O  (cytosol)

30. 4-methyl-trans-hex-2-enoyl-ACPNAD+ oxidoreductase (A-specific), EC 1.3.1.9
   4-methyl-trans-hex-2-enoyl-ACP + H+ + NADH => 4-methyl-hexanoyl-ACP + NAD+  (cytosol)
   Genes: U19_RS08355

31. 4-methyl-hexanoyl-ACPmalonyl-[acyl-carrier-protein] C-acyltransferase (decarboxylating), EC 2.3.1.41
   4-methyl-hexanoyl-ACP + H+ + Malonyl-[acyl-carrier protein] => 6-methyl-3-oxo-octanoyl-ACP + acyl carrier protein + CO2  (cytosol)
   Genes: U19_RS08225 and U19_RS08220

32. 6-methyl-3-oxo-octanoyl-ACPNADP+ oxidoreductase, EC 1.1.1.100
   6-methyl-3-oxo-octanoyl-ACP + H+ + NADPH <=> 6-methyl-3-hydroxy-octanoyl-ACP + NADP+  (cytosol)
   Genes: U19_RS09570

33. 6-methyl-3-hydroxy-octanoyl-ACP hydro-lyase, EC 4.2.1.59
   6-methyl-3-hydroxy-octanoyl-ACP => 6-methyl-trans-oct-2-enoyl-ACP + H2O  (cytosol)

34. 6-methyl-trans-oct-2-enoyl-ACPNAD+ oxidoreductase (A-specific), EC 1.3.1.9
   6-methyl-trans-oct-2-enoyl-ACP + H+ + NADH => 6-methyl-octanoyl-ACP + NAD+  (cytosol)
   Genes: U19_RS08355

35. 6-methyl-octanoyl-ACPmalonyl-[acyl-carrier-protein] C-acyltransferase (decarboxylating), EC 2.3.1.41
   6-methyl-octanoyl-ACP + H+ + Malonyl-[acyl-carrier protein] => 8-methyl-3-oxo-decanoyl-ACP + acyl carrier protein + CO2  (cytosol)
   Genes: U19_RS08220 and U19_RS08225

36. 8-methyl-3-oxo-decanoyl-ACPNADP+ oxidoreductase, EC 1.1.1.100
   8-methyl-3-oxo-decanoyl-ACP + H+ + NADPH <=> 8-methyl-3-hydroxy-decanoyl-ACP + NADP+  (cytosol)
   Genes: U19_RS09570

37. 8-methyl-3-hydroxy-decanoyl-ACP hydro-lyase, EC 4.2.1.59
   8-methyl-3-hydroxy-decanoyl-ACP => 8-methyl-trans-dec-2-enoyl-ACP + H2O  (cytosol)

38. 8-methyl-trans-dec-2-enoyl-ACPNAD+ oxidoreductase (A-specific), EC 1.3.1.9
   8-methyl-trans-dec-2-enoyl-ACP + H+ + NADH => 8-methyl-decanoyl-ACP + NAD+  (cytosol)
   Genes: U19_RS08355

39. 8-methyl-decanoyl-ACPmalonyl-[acyl-carrier-protein] C-acyltransferase (decarboxylating), EC 2.3.1.41
   8-methyl-decanoyl-ACP + H+ + Malonyl-[acyl-carrier protein] => 10-methyl-3-oxo-dodecanoyl-ACP + acyl carrier protein + CO2  (cytosol)
   Genes: U19_RS08220 and U19_RS08225

40. 10-methyl-3-oxo-dodecanoyl-ACPNADP+ oxidoreductase, EC 1.1.1.100
   10-methyl-3-oxo-dodecanoyl-ACP + H+ + NADPH <=> 10-methyl-3-hydroxy-dodecanoyl-ACP + NADP+  (cytosol)
   Genes: U19_RS09570

41. 10-methyl-3-hydroxy-dodecanoyl-ACP hydro-lyase, EC 4.2.1.59
   10-methyl-3-hydroxy-dodecanoyl-ACP => 10-methyl-trans-dodec-2-enoyl-ACP + H2O  (cytosol)

42. 10-methyl-trans-dodec-2-enoyl-ACPNAD+ oxidoreductase (A-specific), EC 1.3.1.9
   10-methyl-trans-dodec-2-enoyl-ACP + H+ + NADH => 10-methyl-dodecanoyl-ACP + NAD+  (cytosol)
   Genes: U19_RS08355

43. 10-methyl-dodecanoyl-ACPmalonyl-[acyl-carrier-protein] C-acyltransferase (decarboxylating), EC 2.3.1.41
   10-methyl-dodecanoyl-ACP + H+ + Malonyl-[acyl-carrier protein] => 12-methyl-3-oxo-tetra-decanoyl-ACP + acyl carrier protein + CO2  (cytosol)
   Genes: U19_RS08220 and U19_RS08225

44. 12-methyl-3-oxo-tetra-decanoyl-ACPNADP+ oxidoreductase, EC 1.1.1.100
   12-methyl-3-oxo-tetra-decanoyl-ACP + H+ + NADPH <=> 12-methyl-3-hydroxy-tetra-decanoyl-ACP + NADP+  (cytosol)
   Genes: U19_RS09570

45. 12-methyl-3-hydroxy-tetra-decanoyl-ACP hydro-lyase, EC 4.2.1.59
   12-methyl-3-hydroxy-tetra-decanoyl-ACP => 12-methyl-trans-tetra-dec-2-enoyl-ACP + H2O  (cytosol)

46. 12-methyl-trans-tetra-dec-2-enoyl-ACPNAD+ oxidoreductase (A-specific), EC 1.3.1.9
   12-methyl-trans-tetra-dec-2-enoyl-ACP + H+ + NADH => 12-methyl-tetra-decanoyl-ACP + NAD+  (cytosol)
   Genes: U19_RS08355

47. 12-methyl-tetra-decanoyl-ACPmalonyl-[acyl-carrier-protein] C-acyltransferase (decarboxylating), EC 2.3.1.41
   12-methyl-tetra-decanoyl-ACP + H+ + Malonyl-[acyl-carrier protein] => 14-methyl-3-oxo-hexa-decanoyl-ACP + acyl carrier protein + CO2  (cytosol)
   Genes: U19_RS08225 and U19_RS08220

48. 14-methyl-3-oxo-hexa-decanoyl-ACPNADP+ oxidoreductase, EC 1.1.1.100
   14-methyl-3-oxo-hexa-decanoyl-ACP + H+ + NADPH <=> 14-methyl-3-hydroxy-hexa-decanoyl-ACP + NADP+  (cytosol)
   Genes: U19_RS09570

49. 14-methyl-3-hydroxy-hexa-decanoyl-ACP hydro-lyase, EC 4.2.1.59
   14-methyl-3-hydroxy-hexa-decanoyl-ACP => 14-methyl-trans-hexa-dec-2-enoyl-ACP + H2O  (cytosol)

50. 14-methyl-trans-hexa-dec-2-enoyl-ACPNAD+ oxidoreductase (A-specific), EC 1.3.1.9
   14-methyl-trans-hexa-dec-2-enoyl-ACP + H+ + NADH => 14-methyl-hexa-decanoyl-ACP + NAD+  (cytosol)
   Genes: U19_RS08355

51. acyl-CoA dehydrogenase (octanoyl-CoA), reversed, EC 1.3.8.7, 1.3.8.8
   H+ + NADH + trans-Oct-2-enoyl-CoA => NAD+ + Octanoyl-CoA (n-C8:0CoA)  (cytosol)
   Genes: U19_RS14800 or U19_RS04360

52. acyl-CoA dehydrogenase (decanoyl-CoA), reversed, EC 1.3.8.7, 1.3.8.8
   trans-Dec-2-enoyl-CoA + H+ + NADH => Decanoyl-CoA (n-C10:0CoA) + NAD+  (cytosol)
   Genes: U19_RS14800 or U19_RS04360

53. acyl-CoA dehydrogenase (dodecanoyl-CoA), reversed, EC 1.3.8.7, 1.3.8.8
   trans-Dodec-2-enoyl-CoA + H+ + NADH => Dodecanoyl-CoA (n-C12:0CoA) + NAD+  (cytosol)
   Genes: U19_RS04360 or U19_RS14800

54. acyl-CoA dehydrogenase (tetradecanoyl-CoA), reversed, EC 1.3.8.7, 1.3.8.8
   H+ + NADH + trans-Tetradec-2-enoyl-CoA => NAD+ + Tetradecanoyl-CoA (n-C14:0CoA)  (cytosol)
   Genes: U19_RS04360 or U19_RS14800

55. acyl-CoA dehydrogenase (hexadecanoyl-CoA), irreversible, EC 1.3.8.7, 1.3.8.8
   H+ + trans-Hexadec-2-enoyl-CoA + NADH => NAD+ + Palmitoyl-CoA (n-C16:0CoA)  (cytosol)
   Genes: U19_RS04360 or U19_RS14800

56. 10-methyl-trans-undec-2-enoyl-ACPNAD+ oxidoreductase (A-specific), EC 1.3.1.9
   10-methyl-trans-undec-2-enoyl-ACP + H+ + NADH => 10-methyl-undecanoyl-ACP + NAD+  (cytosol)
   Genes: U19_RS08355

57. 10-methyl-undecanoyl-ACPmalonyl-[acyl-carrier-protein] C-acyltransferase (decarboxylating), EC 2.3.1.41
   10-methyl-undecanoyl-ACP + H+ + Malonyl-[acyl-carrier protein] => 12-methyl-3-oxo-tridecanoyl-ACP + acyl carrier protein + CO2  (cytosol)
   Genes: U19_RS08220 and U19_RS08225

58. 12-methyl-3-oxo-tridecanoyl-ACPNADP+ oxidoreductase, EC 1.1.1.100
   12-methyl-3-oxo-tridecanoyl-ACP + H+ + NADPH <=> 12-methyl-3-hydroxy-tridecanoyl-ACP + NADP+  (cytosol)
   Genes: U19_RS09570

59. 12-methyl-trans-tridec-2-enoyl-ACPNAD+ oxidoreductase (A-specific), EC 1.3.1.9
   12-methyl-trans-tridec-2-enoyl-ACP + H+ + NADH => 12-methyl-tridecanoyl-ACP + NAD+  (cytosol)
   Genes: U19_RS08355

60. 12-methyl-tridecanoyl-ACPmalonyl-[acyl-carrier-protein] C-acyltransferase (decarboxylating), EC 2.3.1.41
   12-methyl-tridecanoyl-ACP + H+ + Malonyl-[acyl-carrier protein] => 14-methyl-3-oxo-pentadecanoyl-ACP + acyl carrier protein + CO2  (cytosol)
   Genes: U19_RS08225 and U19_RS08220

61. 14-methyl-3-oxo-pentadecanoyl-ACPNADP+ oxidoreductase, EC 1.1.1.100
   14-methyl-3-oxo-pentadecanoyl-ACP + H+ + NADPH <=> 14-methyl-3-hydroxy-pentadecanoyl-ACP + NADP+  (cytosol)
   Genes: U19_RS09570

62. 14-methyl-trans-pentadec-2-enoyl-ACPNAD+ oxidoreductase (A-specific), EC 1.3.1.9
   14-methyl-trans-pentadec-2-enoyl-ACP + H+ + NADH => 14-methyl-pentadecanoyl-ACP + NAD+  (cytosol)
   Genes: U19_RS08355

63. 4-methyl-trans-pent-2-enoyl-ACPNAD+ oxidoreductase (A-specific), EC 1.3.1.9
   4-methyl-trans-pent-2-enoyl-ACP + H+ + NADH => 4-methyl-pentanoyl-ACP + NAD+  (cytosol)
   Genes: U19_RS08355

64. 4-methyl-pentanoyl-ACPmalonyl-[acyl-carrier-protein] C-acyltransferase (decarboxylating), EC 2.3.1.41
   4-methyl-pentanoyl-ACP + H+ + Malonyl-[acyl-carrier protein] => 6-methyl-3-oxo-heptanoyl-ACP + acyl carrier protein + CO2  (cytosol)
   Genes: U19_RS08225 and U19_RS08220

65. 6-methyl-3-oxo-heptanoyl-ACPNADP+ oxidoreductase, EC 1.1.1.100
   6-methyl-3-oxo-heptanoyl-ACP + H+ + NADPH <=> 6-methyl-3-hydroxy-heptanoyl-ACP + NADP+  (cytosol)
   Genes: U19_RS09570

66. 6-methyl-trans-hept-2-enoyl-ACPNAD+ oxidoreductase (A-specific), EC 1.3.1.9
   6-methyl-trans-hept-2-enoyl-ACP + H+ + NADH => 6-methyl-heptanoyl-ACP + NAD+  (cytosol)
   Genes: U19_RS08355

67. 6-methyl-heptanoyl-ACPmalonyl-[acyl-carrier-protein] C-acyltransferase (decarboxylating), EC 2.3.1.41
   6-methyl-heptanoyl-ACP + H+ + Malonyl-[acyl-carrier protein] => 8-methyl-3-oxo-nonanoyl-ACP + acyl carrier protein + CO2  (cytosol)
   Genes: U19_RS08225 and U19_RS08220

68. 8-methyl-3-oxo-nonanoyl-ACPNADP+ oxidoreductase, EC 1.1.1.100
   8-methyl-3-oxo-nonanoyl-ACP + H+ + NADPH <=> 8-methyl-3-hydroxy-nonanoyl-ACP + NADP+  (cytosol)
   Genes: U19_RS09570

69. 8-methyl-trans-non-2-enoyl-ACPNAD+ oxidoreductase (A-specific), EC 1.3.1.9
   8-methyl-trans-non-2-enoyl-ACP + H+ + NADH => 8-methyl-nonanoyl-ACP + NAD+  (cytosol)
   Genes: U19_RS08355

70. 8-methyl-nonanoyl-ACPmalonyl-[acyl-carrier-protein] C-acyltransferase (decarboxylating), EC 2.3.1.41
   8-methyl-nonanoyl-ACP + H+ + Malonyl-[acyl-carrier protein] => 10-methyl-3-oxo-undecanoyl-ACP + acyl carrier protein + CO2  (cytosol)
   Genes: U19_RS08220 and U19_RS08225

71. 10-methyl-3-oxo-undecanoyl-ACPNADP+ oxidoreductase, EC 1.1.1.100
   10-methyl-3-oxo-undecanoyl-ACP + H+ + NADPH <=> 10-methyl-3-hydroxy-undecanoyl-ACP + NADP+  (cytosol)
   Genes: U19_RS09570

72. 2-Methylprop-2-enoyl-CoA (2-Methylbut-2-enoyl-CoA), EC 4.2.1.17
   2-methylcrotonoyl-CoA(4-) + H2O <=> (2S,3S)-3-hydroxy-2-methylbutanoyl-CoA(4-)  (cytosol)
   Genes: U19_RS04640

73. 3-hydroxyacyl-CoA dehydrogenase (2-Methylacetoacetyl-CoA), EC 1.1.1.35
   (2S,3S)-3-hydroxy-2-methylbutanoyl-CoA(4-) + NAD+ <=> 2-methylacetoacetyl-CoA(4-) + H+ + NADH  (cytosol)
   Genes: (U19_RS04640 or U19_RS15110) and U19_RS04640

74. Fatty-Acid- Coenzyme A Ligase (Tetradecanoate), EC 6.2.1.3
   ATP + CoA + tetradecanoate (n-C14:0) => AMP + Diphosphate + Tetradecanoyl-CoA (n-C14:0CoA)  (cytosol)
   Genes: U19_RS04650 or U19_RS06320 or U19_RS04380

75. C160 Fatty Acid Activation, EC 6.2.1.3
   ATP + CoA + Hexadecanoate (n-C16:0) => AMP + Palmitoyl-CoA (n-C16:0CoA) + Diphosphate  (cytosol)
   Genes: U19_RS04380 or U19_RS04650 or U19_RS06320

76. Fatty-Acid- Coenzyme A Ligase (Hexadecenoate)
   ATP + CoA + Hexadecenoate (n-C16:1) <=> AMP + Hexadecenoyl-CoA (n-C16:1CoA) + Diphosphate  (cytosol)
   Genes: U19_RS06320 or U19_RS04650 or U19_RS04380

77. C180 Fatty Acid Activation, EC 6.2.1.3
   ATP + CoA + octadecanoate (n-C18:0) => AMP + Diphosphate + Stearoyl-CoA (n-C18:0CoA)  (cytosol)
   Genes: U19_RS04380 or U19_RS04650 or U19_RS06320

78. C181 Fatty Acid Activation, EC 6.2.1.3
   ATP + CoA + octadecenoate (n-C18:1) => AMP + Octadecenoyl-CoA (n-C18:1CoA) + Diphosphate  (cytosol)
   Genes: U19_RS06320 or U19_RS04650 or U19_RS04380

79. fatty-acid--CoA ligase (ANTEISO15), EC 6.2.1.3
   ATP + CoA + Fatty acid (Anteiso-C15:0) <=> fa4coa,Anteiso-C15:0 CoA Anteisopentadecanoyl-CoA + AMP + Diphosphate  (cytosol)
   Genes: U19_RS04650 or U19_RS06320 or U19_RS04380

80. fatty-acid--CoA ligase (ANTEISO17), EC 6.2.1.3
   ATP + CoA + Fatty acid (Anteiso-C17:0) <=> fa12coa,Anteiso-C17:0 CoA Anteisoheptadecanoyl-CoA + AMP + Diphosphate  (cytosol)
   Genes: U19_RS04650 or U19_RS06320 or U19_RS04380

81. fatty-acid--CoA ligase (ISO14), EC 6.2.1.3
   ATP + CoA + Fatty acid (Iso-C14:0) <=> AMP + fa1coa,Iso-C14:0 CoA Isotetradecanoyl-CoA + Diphosphate  (cytosol)
   Genes: U19_RS04380 or U19_RS04650 or U19_RS06320

82. fatty-acid--CoA ligase (ISO15), EC 6.2.1.3
   ATP + CoA + Fatty acid (Iso-C15:0) <=> AMP + fa3coa,Iso-C15:0 CoA Isopentadecanoyl-CoA + Diphosphate  (cytosol)
   Genes: U19_RS04650 or U19_RS06320 or U19_RS04380

83. fatty-acid--CoA ligase (ISO16), EC 6.2.1.3
   ATP + CoA + Fatty acid (iso-C16:0) <=> AMP + fa6coa,Iso-C16:0 CoA Isohexadecanoyl-CoA + Diphosphate  (cytosol)
   Genes: U19_RS04650 or U19_RS06320 or U19_RS04380

84. fatty-acid--CoA ligase (ISO17), EC 6.2.1.3
   ATP + CoA + Fatty acid (Iso-C17:0) <=> AMP + fa11coa, Iso-C17:0 CoA Isoheptadecanoyl-CoA + Diphosphate  (cytosol)
   Genes: U19_RS04650 or U19_RS06320 or U19_RS04380

85. 3-hydroxyacyl-CoA dehydrogenase (acetoacetyl-CoA), EC 1.1.1.35
   Acetoacetyl-CoA + H+ + NADH <=> (S)-3-hydroxybutanoyl-CoA(4-) + NAD+  (cytosol)
   Genes: (U19_RS04640 or U19_RS15110) and U19_RS04640

86. 3-hydroxyacyl-CoA dehydrogenase (3-oxohexanoyl-CoA), EC 1.1.1.35
   3-Oxohexanoyl-CoA + H+ + NADH <=> (S)-3-Hydroxyhexanoyl-CoA + NAD+  (cytosol)
   Genes: (U19_RS04640 or U19_RS15110) and U19_RS04640

87. 3-hydroxyacyl-CoA dehydrogenase (3-oxooctanoyl-CoA), EC 1.1.1.35
   3-Oxooctanoyl-CoA + H+ + NADH <=> (S)-3-Hydroxyoctanoyl-CoA + NAD+  (cytosol)
   Genes: (U19_RS04640 or U19_RS15110) and U19_RS04640

88. 3-hydroxyacyl-CoA dehydrogenase (3-oxodecanoyl-CoA), EC 1.1.1.35
   3-Oxodecanoyl-CoA + H+ + NADH <=> (S)-3-Hydroxydecanoyl-CoA + NAD+  (cytosol)
   Genes: (U19_RS04640 or U19_RS15110) and U19_RS04640

89. 3-hydroxyacyl-CoA dehydrogenase (3-oxododecanoyl-CoA), EC 1.1.1.35
   3-Oxododecanoyl-CoA + H+ + NADH <=> (S)-3-Hydroxydodecanoyl-CoA + NAD+  (cytosol)
   Genes: (U19_RS15110 or U19_RS04640) and U19_RS04640

90. 3-hydroxyacyl-CoA dehydrogenase (3-oxotetradecanoyl-CoA), EC 1.1.1.35
   3-Oxotetradecanoyl-CoA + H+ + NADH <=> (S)-3-Hydroxytetradecanoyl-CoA + NAD+  (cytosol)
   Genes: (U19_RS15110 or U19_RS04640) and U19_RS04640

91. 3-hydroxyacyl-CoA dehydrogenase (3-oxohexadecanoyl-CoA), EC 1.1.1.35
   3-oxopalmitoyl-CoA(4-) + H+ + NADH <=> (S)-3-Hydroxyhexadecanoyl-CoA + NAD+  (cytosol)
   Genes: (U19_RS04640 or U19_RS15110) and U19_RS04640

92. 3-hydroxyadipyl-CoA dehydrogenase (NADH), EC 1.1.1.35
   (3S)-3-Hydroxyadipyl-CoA + NAD+ => H+ + NADH + 3-Oxoadipyl-CoA  (cytosol)
   Genes: (U19_RS15110 or U19_RS04640) and U19_RS04640

93. beta-ketoacyl-ACP synthase, EC 2.3.1.41
   Acetyl-ACP + H+ + Malonyl-[acyl-carrier protein] => acyl carrier protein + Acetoacetyl-ACP + CO2  (cytosol)
   Genes: U19_RS08220 and U19_RS08225

94. 3-oxoacyl-[acyl-carrier-protein] reductase (n-C4:0), EC 1.1.1.100
   Acetoacetyl-ACP + H+ + NADPH <=> (3R)-3-Hydroxyacyl-[acyl-carrier protein] + NADP+  (cytosol)
   Genes: U19_RS09570

95. 3-hydroxyacyl-[acyl-carrier-protein] dehydratase (n-C4:0), EC 4.2.1.59
   (3R)-3-Hydroxyacyl-[acyl-carrier protein] => But-2-enoyl-[acyl-carrier protein] + H2O  (cytosol)

96. enoyl-[acyl-carrier-protein] reductase (NADH) (n-C4:0), EC 1.3.1.9
   But-2-enoyl-[acyl-carrier protein] + H+ + NADH => Butyryl-ACP (n-C4:0ACP) + NAD+  (cytosol)
   Genes: U19_RS08355

97. 3-oxoacyl-[acyl-carrier-protein] synthase (n-C6:0), EC 2.3.1.41
   Butyryl-ACP (n-C4:0ACP) + H+ + Malonyl-[acyl-carrier protein] => 3-Oxohexanoyl-[acyl-carrier protein] + acyl carrier protein + CO2  (cytosol)
   Genes: U19_RS08220 and U19_RS08225

98. 3-oxoacyl-[acyl-carrier-protein] reductase (n-C6:0), EC 1.1.1.100
   3-Oxohexanoyl-[acyl-carrier protein] + H+ + NADPH <=> (R)-3-Hydroxyhexanoyl-[acyl-carrier protein] + NADP+  (cytosol)
   Genes: U19_RS09570

99. 3-hydroxyacyl-[acyl-carrier-protein] dehydratase (n-C6:0), EC 4.2.1.59
   (R)-3-Hydroxyhexanoyl-[acyl-carrier protein] => H2O + trans-Hex-2-enoyl-[acyl-carrier protein]  (cytosol)

100. enoyl-[acyl-carrier-protein] reductase (NADH) (n-C6:0), EC 1.3.1.9
   H+ + NADH + trans-Hex-2-enoyl-[acyl-carrier protein] => Hexanoyl-ACP (n-C6:0ACP) + NAD+  (cytosol)
   Genes: U19_RS08355

101. 3-oxoacyl-[acyl-carrier-protein] synthase (n-C8:0), EC 2.3.1.41
   H+ + Hexanoyl-ACP (n-C6:0ACP) + Malonyl-[acyl-carrier protein] => 3-Oxooctanoyl-[acyl-carrier protein] + acyl carrier protein + CO2  (cytosol)
   Genes: U19_RS08220 and U19_RS08225

102. 3-oxoacyl-[acyl-carrier-protein] reductase (n-C8:0), EC 1.1.1.100
   3-Oxooctanoyl-[acyl-carrier protein] + H+ + NADPH <=> (R)-3-Hydroxyoctanoyl-[acyl-carrier protein] + NADP+  (cytosol)
   Genes: U19_RS09570

103. 3-hydroxyacyl-[acyl-carrier-protein] dehydratase (n-C8:0), EC 4.2.1.59
   (R)-3-Hydroxyoctanoyl-[acyl-carrier protein] => H2O + trans-Oct-2-enoyl-[acyl-carrier protein]  (cytosol)

104. enoyl-[acyl-carrier-protein] reductase (NADH) (n-C8:0), EC 1.3.1.9
   H+ + NADH + trans-Oct-2-enoyl-[acyl-carrier protein] => NAD+ + Octanoyl-ACP (n-C8:0ACP)  (cytosol)
   Genes: U19_RS08355

105. 3-oxoacyl-[acyl-carrier-protein] synthase (n-C10:0), EC 2.3.1.41
   H+ + Malonyl-[acyl-carrier protein] + Octanoyl-ACP (n-C8:0ACP) => 3-Oxodecanoyl-[acyl-carrier protein] + acyl carrier protein + CO2  (cytosol)
   Genes: U19_RS08225 and U19_RS08220

106. 3-oxoacyl-[acyl-carrier-protein] reductase (n-C10:0), EC 1.1.1.100
   3-Oxodecanoyl-[acyl-carrier protein] + H+ + NADPH <=> (R)-3-Hydroxydecanoyl-[acyl-carrier protein] + NADP+  (cytosol)
   Genes: U19_RS09570

107. 3-hydroxyacyl-[acyl-carrier-protein] dehydratase (n-C10:0), EC 4.2.1.59
   (R)-3-Hydroxydecanoyl-[acyl-carrier protein] => H2O + trans-Dec-2-enoyl-[acyl-carrier protein]  (cytosol)

108. enoyl-[acyl-carrier-protein] reductase (NADH) (n-C10:0), EC 1.3.1.9
   H+ + NADH + trans-Dec-2-enoyl-[acyl-carrier protein] => Decanoyl-ACP (n-C10:0ACP) + NAD+  (cytosol)
   Genes: U19_RS08355

109. 3-oxoacyl-[acyl-carrier-protein] synthase (n-C12:0), EC 2.3.1.41
   Decanoyl-ACP (n-C10:0ACP) + H+ + Malonyl-[acyl-carrier protein] => 3-Oxododecanoyl-[acyl-carrier protein] + acyl carrier protein + CO2  (cytosol)
   Genes: U19_RS08220 and U19_RS08225

110. 3-oxoacyl-[acyl-carrier-protein] reductase (n-C12:0), EC 1.1.1.100
   3-Oxododecanoyl-[acyl-carrier protein] + H+ + NADPH <=> (R)-3-Hydroxydodecanoyl-[acyl-carrier protein] + NADP+  (cytosol)
   Genes: U19_RS09570

111. 3-hydroxyacyl-[acyl-carrier-protein] dehydratase (n-C12:0), EC 4.2.1.59
   (R)-3-Hydroxydodecanoyl-[acyl-carrier protein] => H2O + trans-Dodec-2-enoyl-[acyl-carrier protein]  (cytosol)

112. enoyl-[acyl-carrier-protein] reductase (NADH) (n-C12:0), EC 1.3.1.9
   H+ + NADH + trans-Dodec-2-enoyl-[acyl-carrier protein] => Dodecanoyl-ACP (n-C12:0ACP) + NAD+  (cytosol)
   Genes: U19_RS08355

113. 3-oxoacyl-[acyl-carrier-protein] synthase (n-C14:0), EC 2.3.1.41
   Dodecanoyl-ACP (n-C12:0ACP) + H+ + Malonyl-[acyl-carrier protein] => 3-Oxotetradecanoyl-[acyl-carrier protein] + acyl carrier protein + CO2  (cytosol)
   Genes: U19_RS08220 and U19_RS08225

114. 3-oxoacyl-[acyl-carrier-protein] reductase (n-C14:0), EC 1.1.1.100
   3-Oxotetradecanoyl-[acyl-carrier protein] + H+ + NADPH <=> (R)-3-Hydroxytetradecanoyl-[acyl-carrier protein] + NADP+  (cytosol)
   Genes: U19_RS09570

115. 3-hydroxyacyl-[acyl-carrier-protein] dehydratase (n-C14:0), EC 4.2.1.59
   (R)-3-Hydroxytetradecanoyl-[acyl-carrier protein] => H2O + trans-Tetradec-2-enoyl-[acyl-carrier protein]  (cytosol)

116. enoyl-[acyl-carrier-protein] reductase (NADH) (n-C14:0), EC 1.3.1.9
   H+ + NADH + trans-Tetradec-2-enoyl-[acyl-carrier protein] => Myristoyl-ACP (n-C14:0ACP) + NAD+  (cytosol)
   Genes: U19_RS08355

117. 3-oxoacyl-[acyl-carrier-protein] synthase (n-C16:0), EC 2.3.1.41
   H+ + Malonyl-[acyl-carrier protein] + Myristoyl-ACP (n-C14:0ACP) => 3-Oxohexadecanoyl-[acyl-carrier protein] + acyl carrier protein + CO2  (cytosol)
   Genes: U19_RS08225 and U19_RS08220

118. 3-oxoacyl-[acyl-carrier-protein] reductase (n-C16:0), EC 1.1.1.100
   3-Oxohexadecanoyl-[acyl-carrier protein] + H+ + NADPH <=> R-3-hydroxypalmitoyl-[acyl-carrier protein] + NADP+  (cytosol)
   Genes: U19_RS09570

119. 3-hydroxyacyl-[acyl-carrier-protein] dehydratase (n-C16:0), EC 4.2.1.59
   R-3-hydroxypalmitoyl-[acyl-carrier protein] => H2O + trans-Hexadec-2-enoyl-[acyl-carrier protein]  (cytosol)

120. enoyl-[acyl-carrier-protein] reductase (NADH) (n-C16:0), EC 1.3.1.9
   H+ + NADH + trans-Hexadec-2-enoyl-[acyl-carrier protein] => NAD+ + Palmitoyl-ACP (n-C16:0ACP)  (cytosol)
   Genes: U19_RS08355

121. 3-oxoacyl-[acyl-carrier-protein] synthase (n-C18:0), EC 2.3.1.41
   H+ + Malonyl-[acyl-carrier protein] + Palmitoyl-ACP (n-C16:0ACP) => 3-Oxooctadecanoyl-[acyl-carrier protein] + acyl carrier protein + CO2  (cytosol)
   Genes: U19_RS08225 and U19_RS08220

122. 3-oxoacyl-[acyl-carrier-protein] reductase (n-C18:0), EC 1.1.1.100
   3-Oxooctadecanoyl-[acyl-carrier protein] + H+ + NADPH <=> (R)-3-Hydroxyoctadecanoyl-[acyl-carrier protein] + NADP+  (cytosol)
   Genes: U19_RS09570

123. 3-hydroxyacyl-[acyl-carrier-protein] dehydratase (n-C18:0), EC 4.2.1.59
   (R)-3-Hydroxyoctadecanoyl-[acyl-carrier protein] => H2O + trans-octadec-2-enoyl-[acyl-carrier protein]  (cytosol)

124. enoyl-[acyl-carrier-protein] reductase (NADH) (n-C18:0), EC 1.3.1.9
   H+ + NADH + trans-octadec-2-enoyl-[acyl-carrier protein] => NAD+ + Octadecanoyl-ACP (n-C18:0ACP)  (cytosol)
   Genes: U19_RS08355

Subsystem: Fatty acid synthesis